A KEGG organism pathway
Organism: Gordonia sp. JH63 (Prokaryotes > Bacteria > Actinomycetota > Gordonia)
Projected from a reference pathway through KEGG orthologs, so not all of it need apply to this organism.

## Genes
* secY (GR168_17385): (GenBank) preprotein translocase subunit SecY [K03076]
* secE (GR168_05155): (GenBank) preprotein translocase subunit SecE [K03073]
* secG (GR168_11240): (GenBank) preprotein translocase subunit SecG [K03075]
* secD (GR168_10910): (GenBank) protein translocase subunit SecD [K03072]
* secF (GR168_10915): (GenBank) protein translocase subunit SecF [K03074]
* yajC (GR168_10905): (GenBank) preprotein translocase subunit YajC [K03210]
* yidC (GR168_22900): (GenBank) membrane protein insertase YidC [K03217]
* GR168_13310: accessory Sec system translocase SecA2 [K03070; EC 7.4.2.8]
* secA (GR168_17150): (GenBank) preprotein translocase subunit SecA [K03070; EC 7.4.2.8]
* GR168_09860: signal recognition particle protein [K03106; EC 3.6.5.4]
* ffs (GR168_02220): (GenBank) signal recognition particle sRNA small type [K01983]
* ftsY (GR168_09840): (GenBank) signal recognition particle-docking protein FtsY [K03110]
* GR168_14615: ArsA family ATPase [K01551; EC 7.3.2.7, 7.3.-.-]
* tatA (GR168_11720): (GenBank) twin-arginine translocase TatA/TatE family subunit [K03116]
* tatB (GR168_08740): (GenBank) Sec-independent protein translocase subunit TatB [K03117]
* tatC (GR168_11725): (GenBank) twin-arginine translocase subunit TatC [K03118]
* lepB (GR168_09910): (GenBank) signal peptidase I [K03100; EC 3.4.21.89]
* lspA (GR168_12615): (GenBank) signal peptidase II [K03101; EC 3.4.23.36]
* lspA (GR168_12805): (GenBank) signal peptidase II [K03101; EC 3.4.23.36]
* GR168_14395: signal peptidase II [K03101; EC 3.4.23.36]

The pathway described above: Protein export - Gordonia sp. JH63
KEGG pathway goj03060
Class: Genetic Information Processing > Folding, sorting and degradation

The protein export is the active transport of proteins from the cytoplasm to the exterior of the cell, or to the periplasmic compartment in Gram-negative bacteria. The sec dependent pathway is the general protein export system that transports newly synthesized proteins into or across the cell membrane. The translocation channel is formed from a conserved trimeric membrane protein complex, called the Sec61/SecY complex. The twin-arginine translocation (Tat) pathway is another protein transport system that transports folded proteins in bacteria, archaea, and chloroplasts. Many Tat systems comprise three functionally different membrane proteins, TatA, TatB, and TatC, but TatA and TatE seem to have overlapping functions, with TatA having by far the more important role.
